Organism: Escherichia coli IAI1
Category: Metabolite Pathway / Metabolic

Summary
Lysine is biosynthesized from L-aspartic acid. L-Aspartic acid can be incorporated into the cell through various methods: C4 dicarboxylate/orotate:H+ symporter, glutamate/aspartate:H+ symporter GltP, dicarboxylate transporter, C4 dicarboxylate/C4 monocarboxylate transporter DauA, and glutamate/aspartate ABC transporter. L-Aspartic acid is phosphorylated by an ATP-driven aspartate kinase resulting in ADP and L-aspartyl-4-phosphate. L-Aspartyl-4-phosphate is then dehydrogenated through an NADPH-driven aspartate semialdehyde dehydrogenase resulting in a release of phosphate, NADP, and L-aspartic 4-semialdehyde (involved in methionine biosynthesis). L-Aspartic 4-semialdehyde interacts with a pyruvic acid through a 4-hydroxy-tetrahydrodipicolinate synthase resulting in a release of hydrogen ion, water, and (2S,4S)-4-hydroxy-2,3,4,5-tetrahydrodipicolinate. The latter compound is then reduced by an NADPH-driven 4-hydroxy-tetrahydrodipicolinate reductase resulting in a release of water, NADP, and (S)-2,3,4,5-tetrahydrodipicolinate, This compound interacts with succinyl-CoA and water through a tetrahydrodipicolinate succinylase resulting in a release of coenzyme A and N-succinyl-2-amino-6-ketopimelate. This compound interacts with L-glutamic acid through an N-succinyldiaminopimelate aminotransferase resulting in oxoglutaric acid and N-succinyl-L,L-2,6-diaminopimelate. The latter compound is then desuccinylated by reacting with water through an N-succinyl-L-diaminopimelate desuccinylase resulting in a succinic acid and L,L-diaminopimelate. This compound is then isomerized through a diaminopimelate epimerase resulting in a meso-diaminopimelate (involved in peptidoglycan biosynthesis I). This compound is then decarboxylated by a diaminopimelate decarboxylase resulting in a release of carbon dioxide and L-lysine. L-Lysine is then incorporated into the lysine degradation pathway. Lysine also regulates its own biosynthesis by repressing dihydrodipicolinate synthase and also by repressing lysine-sensitive aspartokinase 3. Diaminopielate is a precursor for lysine as well as other cell wall components. Synthesis of lysine starts by converting L-aspartic acid (L-aspartate) to L-Aspartyl-4-phosphate by aspartate kinase. L-Aspartyl-4-phosphate transforms to form L-aspartic 4-semialdehyde (L-aspartate semialdehyde) by aspartate semialdehyde dehydrogenase with NADPH. L-aspartic 4-semialdehyde can start the metabolic pathway of synthesis of methionine as well as synthesis of threonine. Aspartate kinase can be regulated by its end product: L-Lysine.

References
PMID 6350601, PMID 6417111, PMID 6411928, PMID 3003049, PMID 6312411, PMID 8265357, PMID 6143662, PMID 9278503, PMID 16738553, PMID 3514578, PMID 9205837, PMID 6094578, PMID 1630901, PMID 6094577, PMID 8202364, PMID 2199330

Pathway: Lysine Biosynthesis (SMP0384036)